AGORA 1.03 Bacteroides sp. 4_1_36: Glycolysis/gluconeogenesis
Organism: Bacteroides sp. 4_1_36
24 reactions and 30 genes.

1. Acetyl Coenzyme A Synthetase, EC 6.2.1.1
   acetate + ATP + CoA => Acetyl-CoA + AMP + Diphosphate  (cytosol)
   Genes: 457393.3.peg.2816

2. pyruvate dehydrogenase (dihydrolipoamide) reversible, EC 2.3.1.12, 2.3.1.168
   S-Acetyldihydrolipoamide + CoA <=> Acetyl-CoA + dihydrolipoamide  (cytosol)

3. pyruvate dehydrogenase (dihydrolipoamide dehydrogenase)
   dihydrolipoamide + NAD+ => H+ + lipoamide + NADH  (cytosol)
   Genes: 457393.3.peg.1077 or 457393.3.peg.1893 or 457393.3.peg.319

4. pyruvate dehydrogenase (lipoamide), EC 1.2.4.1
   H+ + lipoamide + pyruvate => S-Acetyldihydrolipoamide + CO2  (cytosol)

5. Enolase, EC 4.2.1.11
   D-Glycerate 2-phosphate <=> H2O + Phosphoenolpyruvate  (cytosol)
   Genes: 457393.3.peg.1685 or 457393.3.peg.2631

6. Pyruvate Kinase, EC 2.7.1.40
   ADP + H+ + Phosphoenolpyruvate => ATP + pyruvate  (cytosol)
   Genes: 457393.3.peg.587

7. Pyruvate,phosphate dikinase., EC 2.7.9.1
   ATP + phosphate + pyruvate => AMP + H+ + Phosphoenolpyruvate + Diphosphate  (cytosol)
   Genes: 457393.3.peg.1419

8. aldose 1-epimerase (glucose), reversible
   beta D-glucose <=> D-glucose  (cytosol)
   Genes: (457393.3.peg.1569 and 457393.3.peg.1573) or 457393.3.peg.184 or 457393.3.peg.2207

9. Hexokinase (D-Glucose:ATP), EC 2.7.1.1, 2.7.1.2
   ATP + D-glucose => ADP + D-Glucose 6-phosphate + H+  (cytosol)
   Genes: 457393.3.peg.3277 or 457393.3.peg.3377 or 457393.3.peg.889

10. alpha-D-Glucose 6-phosphate ketol-isomerase, EC 5.1.3.15, 5.3.1.9
   D-Glucose 6-phosphate <=> beta-D-glucose 6-phosphate  (cytosol)
   Genes: 457393.3.peg.1990 or 457393.3.peg.3275

11. beta-D-Glucose 6-phosphate ketol-isomerase, EC 5.3.1.9
   beta-D-glucose 6-phosphate <=> D-Fructose 6-phosphate  (cytosol)
   Genes: 457393.3.peg.1990 or 457393.3.peg.3275

12. Phosphofructokinase, EC 2.7.1.11
   ATP + D-Fructose 6-phosphate => ADP + D-Fructose 1,6-bisphosphate + H+  (cytosol)
   Genes: 457393.3.peg.107 or 457393.3.peg.1922

13. Fructose-Bisphosphate Aldolase, EC 4.1.2.13
   D-Fructose 1,6-bisphosphate <=> Dihydroxyacetone phosphate + Glyceraldehyde 3-phosphate  (cytosol)
   Genes: 457393.3.peg.1671

14. Triose-Phosphate Isomerase, EC 5.3.1.1
   Dihydroxyacetone phosphate <=> Glyceraldehyde 3-phosphate  (cytosol)
   Genes: 457393.3.peg.2119

15. Glyceraldehyde-3-Phosphate Dehydrogenase, EC 1.2.1.12, 1.2.1.59
   Glyceraldehyde 3-phosphate + NAD+ + phosphate <=> 3-Phospho-D-glyceroyl phosphate + H+ + NADH  (cytosol)
   Genes: 457393.3.peg.3834

16. Phosphoglycerate Kinase, EC 2.7.2.3
   3-Phospho-D-glycerate + ATP <=> 3-Phospho-D-glyceroyl phosphate + ADP  (cytosol)
   Genes: 457393.3.peg.1798

17. Fructose-Bisphosphatase, EC 3.1.3.11
   D-Fructose 1,6-bisphosphate + H2O => D-Fructose 6-phosphate + phosphate  (cytosol)
   Genes: 457393.3.peg.1279

18. Pyrophosphate--fructose 6-phosphate 1-phosphotransferase, beta subunit (EC 2.7.1.90)
   D-Fructose 6-phosphate + Diphosphate => D-Fructose 1,6-bisphosphate + H+ + phosphate  (cytosol)
   Genes: 457393.3.peg.1604

19. Glucose-6-Phosphate Isomerase, EC 5.3.1.9
   D-Glucose 6-phosphate <=> D-Fructose 6-phosphate  (cytosol)
   Genes: 457393.3.peg.1990 or 457393.3.peg.3275 or 457393.3.peg.3278

20. phosphoglucomutase
   beta D-Glucose 1-phosphate <=> beta-D-glucose 6-phosphate  (cytosol)
   Genes: 457393.3.peg.1991

21. Phosphoglucomutase, EC 5.4.2.2, 5.4.2.5, 5.4.2.8
   D-Glucose 1-phosphate <=> D-Glucose 6-phosphate  (cytosol)
   Genes: 457393.3.peg.2847

22. ATPD-glucose 6-phosphotransferase
   ATP + beta D-glucose => ADP + beta-D-glucose 6-phosphate + H+  (cytosol)
   Genes: 457393.3.peg.3277 or 457393.3.peg.3377 or 457393.3.peg.889

23. Phosphofructokinase, EC 2.7.1.11, 2.7.1.144, 2.7.1.56
   ATP + D-Tagatose 6-phosphate => ADP + H+ + D-Tagatose 1,6-biphosphate  (cytosol)
   Genes: 457393.3.peg.107 or 457393.3.peg.1922

24. Phosphoglycerate Mutase, EC 5.4.2.1, 5.4.2.11, 5.4.2.12
   D-Glycerate 2-phosphate <=> 3-Phospho-D-glycerate  (cytosol)
   Genes: 457393.3.peg.2239 or 457393.3.peg.706